One subsystem of GCA_003697165.2 (dienerlab/2026_strain_course), a genome-scale metabolic model of an organism or community that the file does not name: 3 reactions and 2 genes.

reaction | equation | compartment | EC | gene rule | PMID
2-methyl-4-amino-5-hydroxymethylpyrimidine-diphosphate:4-methyl-5-(2-phosphoethyl)-thiazole 2-methyl-4-aminopyridine-5-methenyltransferase | 4-Methyl-5--2-phosphoethyl-thiazole + 4-Amino-2-methyl-5-diphosphomethylpyrimidine → PPi + Thiamine phosphate | cytosol | 2.5.1.3 | CP033092_2_4294 | -
ATP:thiamin-phosphate phosphotransferase | H+ + ATP + Thiamine phosphate → TPP + ADP | cytosol | 2.7.4.16 | CP033092_2_3383 | -
thiamine-phosphate diphosphorylase | H+ + 4-Amino-2-methyl-5-diphosphomethylpyrimidine + 2-(2-Carboxy-4-methylthiazol-5-yl)ethyl phosphate → PPi + CO2 + Thiamine phosphate | cytosol | 2.5.1.3 | CP033092_2_4294 | -

Genes: CP033092_2_3383, CP033092_2_4294

Subsystem: thiamine diphosphate biosynthesis II (Bacillus)